reduced_model_S36 (LewisLabUCSD/iCHO3K): THIAMINE METABOLISM
Organism: an organism or community that the file does not name
5 reactions and 2 genes.

1. thiamin pyrophosphatase, mitochondrial, EC 3.6.1, 3.6.1.-, 3.6.1.15
   h2o + thiamine diphosphate => proton + phosphate + thiamin monophosphate  (mitochondrion)

2. thiamin phosphatase, EC 3.1.3.2
   h2o + thiamin monophosphate => phosphate + thiamin  (cytosol)

3. Thiamin pyrophosphokinase (EC 2.7.6.2)
   atp c10h12n5o13p3 + thiamin => amp c10h12n5o7p + proton + thiamine diphosphate  (cytosol)
   Genes: Tpk1

4. thiamine-diphosphate kinase, EC 2.7.4.15, 2.7.6.2
   atp c10h12n5o13p3 + thiamine diphosphate => adp c10h12n5o10p2 + thiamin triphosphate c12h16n4o10p3s  (cytosol)

5. thiamine-triphosphatase, EC 3.6.1.28
   h2o + thiamin triphosphate c12h16n4o10p3s => proton + phosphate + thiamine diphosphate  (cytosol)
   Genes: Thtpa

Genes: Thtpa, Tpk1